Cardiolipin Biosynthesis CL(20:3(11Z,14Z,17Z)/18:2(9Z,12Z)/18:4(6Z,9Z,12Z,15Z)/18:2(9Z,12Z)) (SMP0242746)

Organism: Homo sapiens
Category: Metabolite Pathway / Metabolic

Summary:
Cardiolipin (CL) is an important component of the inner mitochondrial membrane where it constitutes about 20% of the total lipid composition. It is essential for the optimal function of numerous enzymes that are involved in mitochondrial energy metabolism (Wikipedia). Cardiolipin biosynthesis occurs mainly in the mitochondria, but there also exists an alternative synthesis route for CDP-diacylglycerol that takes place in the endoplasmic reticulum. This second route may supplement this pathway. All membrane-localized enzymes are coloured dark green in the image. First, dihydroxyacetone phosphate (or glycerone phosphate) from glycolysis is used by the cytosolic enzyme glycerol-3-phosphate dehydrogenase [NAD(+)] to synthesize sn-glycerol 3-phosphate. Second, the mitochondrial outer membrane enzyme glycerol-3-phosphate acyltransferase esterifies an acyl-group to the sn-1 position of sn-glycerol 3-phosphate to form 1-acyl-sn-glycerol 3-phosphate (lysophosphatidic acid or LPA). Third, the enzyme 1-acyl-sn-glycerol-3-phosphate acyltransferase converts LPA into phosphatidic acid (PA or 1,2-diacyl-sn-glycerol 3-phosphate) by esterifying an acyl-group to the sn-2 position of the glycerol backbone. PA is then transferred to the inner mitochondrial membrane to continue cardiolipin synthesis. Fourth, magnesium-dependent phosphatidate cytidylyltransferase catalyzes the conversion of PA into CDP-diacylglycerol. Fifth, CDP-diacylglycerol--glycerol-3-phosphate 3-phosphatidyltransferase synthesizes phosphatidylglycerophosphate (PGP). Sixth, phosphatidylglycerophosphatase and protein-tyrosine phosphatase dephosphorylates PGP to form phosphatidylglycerol (PG). Last, cardiolipin synthase catalyzes the synthesis of cardiolipin by transferring a phosphatidyl group from a second CDP-diacylglycerol to PG. It requires a divalent metal cation cofactor.

Reactions among these elements:
1. Dihydroxyacetone phosphate + NADH => Glycerol 3-phosphate + NAD; catalysed by Glycerol-3-phosphate dehydrogenase [NAD(+)], cytoplasmic (GPD1)

Proteins:
Glycerol-3-phosphate dehydrogenase [NAD(+)], cytoplasmic (GPD1, P21695); 1-Acyl-sn-glycerol-3-phosphate acyltransferase epsilon (AGPAT5, Q9NUQ2); Phosphatidate cytidylyltransferase 2 (CDS2, O95674); CDP-diacylglycerol--glycerol-3-phosphate 3-phosphatidyltransferase, mitochondrial (PGS1, Q32NB8); Phosphatidylglycerophosphatase and protein-tyrosine phosphatase 1 (PTPMT1, Q8WUK0); Cardiolipin synthase (CRLS1, Q9UJA2); Glycerol-3-phosphate acyltransferase

Genes in the diagram:
GPAM

Metabolites:
Coenzyme A; Cytidine monophosphate; Cytidine triphosphate; Dihydroxyacetone phosphate; Eicosatrienoyl-CoA; Glycerol 3-phosphate; Hydrogen Ion; Linoleoyl-CoA; NAD; NADH; PG(16:0/16:0); Phosphate; Pyrophosphate; Water

References:
PMID 16678169, PMID 21173190, PMID 22409430, PMID 16460752, PMID 24549054, PMID 7772607, PMID 14702039, PMID 17974005